# Cardiolipin Biosynthesis CL(13:0/17:0/22:0/i-22:0) (SMP0622247)

Organism: Rattus norvegicus
Category: Metabolite Pathway / Metabolic
Propagated by homology from SMP0195325

## Description
Cardiolipin (CL) is an important component of the inner mitochondrial membrane where it constitutes about 20% of the total lipid composition. It is essential for the optimal function of numerous enzymes that are involved in mitochondrial energy metabolism (Wikipedia). Cardiolipin biosynthesis occurs mainly in the mitochondria, but there also exists an alternative synthesis route for CDP-diacylglycerol that takes place in the endoplasmic reticulum. This second route may supplement this pathway. All membrane-localized enzymes are coloured dark green in the image. First, dihydroxyacetone phosphate (or glycerone phosphate) from glycolysis is used by the cytosolic enzyme glycerol-3-phosphate dehydrogenase [NAD(+)] to synthesize sn-glycerol 3-phosphate. Second, the mitochondrial outer membrane enzyme glycerol-3-phosphate acyltransferase esterifies an acyl-group to the sn-1 position of sn-glycerol 3-phosphate to form 1-acyl-sn-glycerol 3-phosphate (lysophosphatidic acid or LPA). Third, the enzyme 1-acyl-sn-glycerol-3-phosphate acyltransferase converts LPA into phosphatidic acid (PA or 1,2-diacyl-sn-glycerol 3-phosphate) by esterifying an acyl-group to the sn-2 position of the glycerol backbone. PA is then transferred to the inner mitochondrial membrane to continue cardiolipin synthesis. Fourth, magnesium-dependent phosphatidate cytidylyltransferase catalyzes the conversion of PA into CDP-diacylglycerol. Fifth, CDP-diacylglycerol--glycerol-3-phosphate 3-phosphatidyltransferase synthesizes phosphatidylglycerophosphate (PGP). Sixth, phosphatidylglycerophosphatase and protein-tyrosine phosphatase dephosphorylates PGP to form phosphatidylglycerol (PG). Last, cardiolipin synthase catalyzes the synthesis of cardiolipin by transferring a phosphatidyl group from a second CDP-diacylglycerol to PG. It requires a divalent metal cation cofactor.

## References
PMID 15057822, PMID 22673903, PMID 15489334, PMID 15632090